# Metabolic pathways - Mannheimia haemolytica D174 (part 4 of 6)
KEGG pathway mhao01100
Organism: Mannheimia haemolytica D174 (Prokaryotes > Bacteria > other Gammaproteobacteria > Mannheimia)
The steps and any description are KEGG's general ones. This genome's genes are matched to them by orthology.

[Adenine ribonucleotide degradation, AMP => Urate (module M00958, partly present)]
5) Inosine <=> Hypoxanthine. Inosine + Orthophosphate <=> Hypoxanthine + alpha-D-Ribose 1-phosphate (R01863, EC 2.4.2.1). Catalysed by purine-nucleoside phosphorylase: deoD (J451_04270); purine-nucleoside/S-methyl-5'-thioadenosine phosphorylase / adenosine deaminase: J451_00570.
6) Hypoxanthine <=> Xanthine. Reaction R01768 or R01769. No gene is listed for this step.
7) Xanthine <=> Urate. Reaction R02103 or R02107. No gene is listed for this step.

[Phenylalanine biosynthesis, chorismate => phenylpyruvate => phenylalanine (module M00024, partly present)]
1) Chorismate <=> Prephenate (R01715, EC 5.4.99.5). Catalysed by chorismate mutase / prephenate dehydratase: pheA (J451_11225); chorismate mutase / prephenate dehydrogenase: J451_04695.
2) Prephenate <=> Phenylpyruvate. Prephenate <=> Phenylpyruvate + H2O + CO2 (R01373, EC 4.2.1.51). Catalysed by chorismate mutase / prephenate dehydratase: pheA.
3) Phenylpyruvate <=> L-Phenylalanine. L-Phenylalanine + 2-Oxoglutarate <=> Phenylpyruvate + L-Glutamate (R00694, EC 2.6.1.1, 2.6.1.9). Catalysed by aspartate aminotransferase: J451_01890; histidinol-phosphate aminotransferase: J451_00205, J451_06015.

[Tyrosine biosynthesis, chorismate => HPP => tyrosine (module M00025, partly present)]
1) Chorismate <=> Prephenate. Reaction R01715 (pheA, J451_04695), as in step 1 of module M00024.
2) Prephenate <=> 3-(4-Hydroxyphenyl)pyruvate. Prephenate + NAD+ <=> 3-(4-Hydroxyphenyl)pyruvate + CO2 + NADH + H+ (R01728, EC 1.3.1.12). Catalysed by chorismate mutase / prephenate dehydrogenase: J451_04695.
3) 3-(4-Hydroxyphenyl)pyruvate <=> L-Tyrosine. L-Tyrosine + 2-Oxoglutarate <=> 3-(4-Hydroxyphenyl)pyruvate + L-Glutamate (R00734, EC 2.6.1.1, 2.6.1.9). Catalysed by aspartate aminotransferase: J451_01890; histidinol-phosphate aminotransferase: J451_00205, J451_06015.

[C1-unit interconversion, prokaryotes (module M00140, partly present)]
1) Tetrahydrofolate <=> 5,10-Methylenetetrahydrofolate. Reaction R00945 (J451_05105), as in step 1 of module M00346.
2) 5,10-Methylenetetrahydrofolate <=> 5,10-Methenyltetrahydrofolate. 5,10-Methylenetetrahydrofolate + NADP+ <=> 5,10-Methenyltetrahydrofolate + NADPH (R01220, EC 1.5.1.5). Catalysed by methylenetetrahydrofolate dehydrogenase (NADP+) / methenyltetrahydrofolate cyclohydrolase: J451_03805.
3) 5,10-Methenyltetrahydrofolate <=> 10-Formyltetrahydrofolate. 5,10-Methenyltetrahydrofolate + H2O <=> 10-Formyltetrahydrofolate + H+ (R01655, EC 3.5.4.9). Catalysed by methylenetetrahydrofolate dehydrogenase (NADP+) / methenyltetrahydrofolate cyclohydrolase: J451_03805.
4) 10-Formyltetrahydrofolate <=> Tetrahydrofolate. Reaction R00943. No gene is listed for this step.

[Isoleucine biosynthesis, pyruvate => 2-oxobutanoate (module M00535, partly present)]
1) Pyruvate <=> (R)-2-Methylmalate. Reaction R07399. No gene is listed for this step.
2) (R)-2-Methylmalate <=> 2-Methylmaleate. (R)-2-Methylmalate <=> 2-Methylmaleate + H2O (R03896, EC 4.2.1.35). Catalysed by 3-isopropylmalate/(R)-2-methylmalate dehydratase large subunit: J451_10710; 3-isopropylmalate/(R)-2-methylmalate dehydratase small subunit: leuD.
3) 2-Methylmaleate <=> D-erythro-3-Methylmalate. 2-Methylmaleate + H2O <=> D-erythro-3-Methylmalate (R03898, EC 4.2.1.35). Catalysed by 3-isopropylmalate/(R)-2-methylmalate dehydratase large subunit: J451_10710; 3-isopropylmalate/(R)-2-methylmalate dehydratase small subunit: leuD.
4) D-erythro-3-Methylmalate <=> 2-Oxobutanoate. 2-Oxobutanoate + CO2 + NADH + H+ <=> D-erythro-3-Methylmalate + NAD+ (R00994, EC 1.1.1.85). Catalysed by 3-isopropylmalate dehydrogenase: J451_01130.

[Dissimilatory nitrate reduction, nitrate => ammonia (module M00530, partly present)]
1) Nitrate <=> Nitrite. Nitrite + Acceptor + H2O <=> Nitrate + Reduced acceptor (R00798, EC 1.7.99.-). Catalysed by nitrate reductase (cytochrome): J451_09810; nitrate reductase (cytochrome), electron transfer subunit: J451_09825. Alternatively: 2 Ferrocytochrome + Nitrate <=> 2 Ferricytochrome + Nitrite + H2O (R03071, EC 1.9.6.1). Catalysed by nitrate reductase (cytochrome): J451_09810.
2) Nitrite <=> Ammonia. Ammonia + 2 H2O + 6 Ferricytochrome c <=> Nitrite + 6 Ferrocytochrome c + 6 H+ (R05712, EC 1.7.2.2). Catalysed by nitrite reductase (cytochrome c-552): nrfA (J451_10905).

[Cysteine biosynthesis, methionine => cysteine (module M00609, partly present)]
1) L-Methionine <=> S-Adenosyl-L-methionine. Orthophosphate + Diphosphate + S-Adenosyl-L-methionine <=> ATP + L-Methionine + H2O (R00177, EC 2.5.1.6). Catalysed by S-adenosylmethionine synthetase: J451_11735.
2) S-Adenosyl-L-methionine <=> S-Adenosyl-L-homocysteine. Reaction R10404. No gene is listed for this step.
3) S-Adenosyl-L-homocysteine <=> S-Ribosyl-L-homocysteine. S-Adenosyl-L-homocysteine + H2O <=> S-Ribosyl-L-homocysteine + Adenine (R00194, EC 3.2.2.9). Catalysed by adenosylhomocysteine nucleosidase: J451_07090.
4) S-Ribosyl-L-homocysteine <=> L-Homocysteine. S-Ribosyl-L-homocysteine <=> (S)-4,5-Dihydroxypentane-2,3-dione + L-Homocysteine (R01291, EC 4.4.1.21). Catalysed by S-ribosylhomocysteine lyase: J451_05380.
5) L-Homocysteine <=> L-Cystathionine. Reaction R10305. No gene is listed for this step.
6) L-Cystathionine <=> L-Cysteine. Reaction R01001. No gene is listed for this step.

[C10-C20 isoprenoid biosynthesis, bacteria (module M00364, partly present)]
1) Dimethylallyl diphosphate + Isopentenyl diphosphate <=> Geranyl diphosphate. Dimethylallyl diphosphate + Isopentenyl diphosphate <=> Diphosphate + Geranyl diphosphate (R01658, EC 2.5.1.1). Catalysed by farnesyl diphosphate synthase: J451_13575.
2) Geranyl diphosphate + Isopentenyl diphosphate <=> trans,trans-Farnesyl diphosphate. Geranyl diphosphate + Isopentenyl diphosphate <=> Diphosphate + trans,trans-Farnesyl diphosphate (R02003, EC 2.5.1.10). Catalysed by farnesyl diphosphate synthase: J451_13575.
3) trans,trans-Farnesyl diphosphate + Isopentenyl diphosphate <=> Geranylgeranyl diphosphate. Reaction R02061. No gene is listed for this step.

[Glutathione biosynthesis, glutamate => glutathione (module M00118, partly present)]
1) L-Glutamate <=> gamma-L-Glutamyl-L-cysteine. ATP + L-Glutamate + L-Cysteine <=> ADP + Orthophosphate + gamma-L-Glutamyl-L-cysteine (R00894, EC 6.3.2.2). Catalysed by glutamate---cysteine ligase: J451_06235.
2) gamma-L-Glutamyl-L-cysteine <=> Glutathione. ATP + gamma-L-Glutamyl-L-cysteine + Glycine <=> ADP + Orthophosphate + Glutathione (R00497, EC 6.3.2.3). Catalysed by glutamate---cysteine ligase / glutathione synthase: J451_06235.

[Guanine ribonucleotide degradation, GMP => Urate (module M00959, partly present)]
1) GMP <=> Guanosine. GMP + H2O <=> Guanosine + Orthophosphate (R01227, EC 3.1.3.5). Catalysed by 5'/3'-nucleotidase: J451_06270; 5'-nucleotidase / UDP-sugar diphosphatase: ushA.
2) Guanosine <=> Guanine. Guanosine + Orthophosphate <=> Guanine + alpha-D-Ribose 1-phosphate (R02147, EC 2.4.2.1). Catalysed by purine-nucleoside phosphorylase: deoD; purine-nucleoside/S-methyl-5'-thioadenosine phosphorylase / adenosine deaminase: J451_00570.
3) Guanine <=> Xanthine. Reaction R01676. No gene is listed for this step.
4) Xanthine <=> Urate. Reaction R02103 or R02107. No gene is listed for this step.

[GDP-DDmanHep biosynthesis, sedoheptulose-7P => GDP-DDmanHep (module M01028, partly present)]
1) Sedoheptulose 7-phosphate <=> D-glycero-alpha-D-manno-Heptose 7-phosphate (R09769, EC 5.3.1.28). Catalysed by D-sedoheptulose 7-phosphate isomerase: gmhA.
2) D-glycero-alpha-D-manno-Heptose 7-phosphate <=> D-glycero-alpha-D-manno-Heptose 1,7-bisphosphate. Reaction R09770. No gene is listed for this step.
3) D-glycero-alpha-D-manno-Heptose 1,7-bisphosphate <=> D-glycero-alpha-D-manno-Heptose 1-phosphate. D-glycero-alpha-D-manno-Heptose 1,7-bisphosphate + H2O <=> D-glycero-alpha-D-manno-Heptose 1-phosphate + Orthophosphate (R09771, EC 3.1.3.83). Catalysed by D-glycero-D-manno-heptose 1,7-bisphosphate phosphatase: J451_12520.
4) D-glycero-alpha-D-manno-Heptose 1-phosphate <=> GDP-D-glycero-alpha-D-manno-heptose. Reaction R09772. No gene is listed for this step.

[dTDP-D-Fuc4NAc biosynthesis, Glc-1P => dTDP-D-Fuc4NAc (module M01025, partly present)]
1) D-Glucose 1-phosphate <=> dTDP-glucose. Reaction R02328. No gene is listed for this step.
2) dTDP-glucose <=> dTDP-4-oxo-6-deoxy-D-glucose. dTDP-glucose <=> dTDP-4-oxo-6-deoxy-D-glucose + H2O (R06513, EC 4.2.1.46). Catalysed by dTDP-glucose 4,6-dehydratase: J451_10260.
3) dTDP-4-oxo-6-deoxy-D-glucose <=> dTDP-4-amino-4,6-dideoxy-D-galactose. Reaction R04438. No gene is listed for this step.
4) dTDP-4-amino-4,6-dideoxy-D-galactose <=> dTDP-4-acetamido-4,6-dideoxy-alpha-D-galactose. Acetyl-CoA + dTDP-4-amino-4,6-dideoxy-D-galactose <=> CoA + dTDP-4-acetamido-4,6-dideoxy-alpha-D-galactose (R10142, EC 2.3.1.210). Catalysed by dTDP-4-amino-4,6-dideoxy-D-galactose acyltransferase: J451_07010.

[Further reactions]
* 3-Oxopropanoate <=> 3-Hydroxypropanoate. 3-Hydroxypropanoate + NADP+ <=> 3-Oxopropanoate + NADPH + H+ (R09289, EC 1.1.1.-). Catalysed by 3-hydroxy acid dehydrogenase / malonic semialdehyde reductase: J451_02795.
* Acetaldehyde <=> Acetyl-CoA. Acetaldehyde + CoA + NAD+ <=> Acetyl-CoA + NADH + H+ (R00228, EC 1.2.1.10). Catalysed by acetaldehyde dehydrogenase / alcohol dehydrogenase: J451_04090.
* 2-Oxoglutarate <=> L-Glutamate. L-Glutamate + NADP+ + H2O <=> 2-Oxoglutarate + Ammonia + NADPH + H+ (R00248, EC 1.4.1.4). Catalysed by glutamate dehydrogenase (NADP+): J451_00590.
* D-Erythrose 4-phosphate + Glycerone phosphate <=> Sedoheptulose 1,7-bisphosphate. Sedoheptulose 1,7-bisphosphate <=> Glycerone phosphate + D-Erythrose 4-phosphate (R01829, EC 4.1.2.13). Catalysed by fructose-bisphosphate aldolase, class II: J451_04535.
* 5'-Methylthioadenosine <=> 5-Methylthio-D-ribose. 5'-Methylthioadenosine + H2O <=> Adenine + 5-Methylthio-D-ribose (R01401, EC 3.2.2.9). Catalysed by adenosylhomocysteine nucleosidase: J451_07090.
* 5'-Methylthioadenosine <=> S-Methyl-5-thio-D-ribose 1-phosphate. 5'-Methylthioadenosine + Orthophosphate <=> Adenine + S-Methyl-5-thio-D-ribose 1-phosphate (R01402, EC 2.4.2.28). Catalysed by purine-nucleoside/S-methyl-5'-thioadenosine phosphorylase / adenosine deaminase: J451_00570.
* Uroporphyrinogen III <=> Precorrin 2. 2 S-Adenosyl-L-methionine + Uroporphyrinogen III <=> 2 S-Adenosyl-L-homocysteine + Precorrin 2 (R03194, EC 2.1.1.107). Catalysed by uroporphyrin-III C-methyltransferase: J451_04075.
* trans-Anhydromevalonate 5-phosphate <=> Isopentenyl phosphate. trans-Anhydromevalonate 5-phosphate <=> Isopentenyl phosphate + CO2 (R12895, EC 4.1.1.126). Catalysed by flavin prenyltransferase: J451_00420.
* 5-Oxopentanoate <=> Glutarate. 5-Oxopentanoate + NAD+ + H2O <=> Glutarate + NADH + H+ (R02401, EC 1.2.1.20). Catalysed by succinate-semialdehyde dehydrogenase / glutarate-semialdehyde dehydrogenase: gabD (J451_09275).
* L-Lysine <=> D-Lysine (R00460, EC 5.1.1.10). Catalysed by amino-acid racemase: J451_05920.
* 2-Phosphoglycolate <=> Glycolate. 2-Phosphoglycolate + H2O <=> Glycolate + Orthophosphate (R01334, EC 3.1.3.18). Catalysed by phosphoglycolate phosphatase: J451_06720.
* Glycine <=> Ammonia. Glycine + Tetrahydrofolate + NAD+ <=> 5,10-Methylenetetrahydrofolate + Ammonia + CO2 + NADH + H+ (R01221, EC 1.4.1.27). Catalysed by dihydrolipoyl dehydrogenase: J451_00150.
* Uridine <=> alpha-D-Ribose 1-phosphate. Uridine + Orthophosphate <=> Uracil + alpha-D-Ribose 1-phosphate (R01876, EC 2.4.2.3). Catalysed by uridine phosphorylase: J451_07790.
* D-Ribulose 1-phosphate <=> Glycerone phosphate. D-Ribulose 1-phosphate <=> Glycerone phosphate + Glycolaldehyde (R12696, EC 4.1.2.17). Catalysed by L-fuculose-phosphate aldolase: J451_08285.
* Adenylyl-[sulfur-carrier protein] <=> Thiocarboxy-[sulfur-carrier protein]. [Enzyme]-S-sulfanylcysteine + Adenylyl-[sulfur-carrier protein] + Reduced acceptor <=> AMP + Thiocarboxy-[sulfur-carrier protein] + [Enzyme]-cysteine + Acceptor (R07461, EC 2.8.1.4). Catalysed by tRNA uracil 4-sulfurtransferase: J451_03800.
* 4-Amino-5-hydroxymethyl-2-methylpyrimidine diphosphate + 2-(2-Carboxy-4-methylthiazol-5-yl)ethyl phosphate <=> Thiamin monophosphate. 4-Amino-5-hydroxymethyl-2-methylpyrimidine diphosphate + 2-(2-Carboxy-4-methylthiazol-5-yl)ethyl phosphate <=> Thiamin monophosphate + Diphosphate + CO2 (R10712, EC 2.5.1.3). Catalysed by hydroxymethylpyrimidine kinase / phosphomethylpyrimidine kinase / thiamine-phosphate diphosphorylase: J451_10870.
* Thiamin monophosphate <=> Thiamin diphosphate. ATP + Thiamin monophosphate <=> ADP + Thiamin diphosphate (R00617, EC 2.7.4.16). Catalysed by thiamine-monophosphate kinase: J451_04600.
* D-Xylulose <=> D-Xylulose 5-phosphate. ATP + D-Xylulose <=> ADP + D-Xylulose 5-phosphate (R01639, EC 2.7.1.17). Catalysed by xylulokinase: J451_08510.
* Coproporphyrin III <=> Fe-coproporphyrin III. Fe-coproporphyrin III + 2 H+ <=> Coproporphyrin III + Fe2+ (R11329, EC 4.99.1.9). Catalysed by protoporphyrin/coproporphyrin ferrochelatase: J451_10195.
* L-Formylkynurenine <=> L-Kynurenine. L-Formylkynurenine + H2O <=> Formate + L-Kynurenine (R01959, EC 3.5.1.9). Catalysed by arylformamidase: J451_08695.
* Nicotinate D-ribonucleotide <=> Deamino-NAD+. ATP + Nicotinate D-ribonucleotide <=> Diphosphate + Deamino-NAD+ (R03005, EC 2.7.7.1). Catalysed by HTH-type transcriptional regulator, transcriptional repressor of NAD biosynthesis genes: J451_10360.
* (Z)-But-2-ene-1,2,3-tricarboxylate <=> (2S,3R)-3-Hydroxybutane-1,2,3-tricarboxylate. (2S,3R)-3-Hydroxybutane-1,2,3-tricarboxylate <=> (Z)-But-2-ene-1,2,3-tricarboxylate + H2O (R04425, EC 4.2.1.99). Catalysed by aconitate hydratase 2 / 2-methylisocitrate dehydratase: J451_01960.
* L-Leucine <=> 4-Methyl-2-oxopentanoate. L-Leucine + 2-Oxoglutarate <=> 4-Methyl-2-oxopentanoate + L-Glutamate (R01090, EC 2.6.1.42). Catalysed by branched-chain amino acid aminotransferase: J451_04670.
* D-Mannose 6-phosphate <=> D-Mannose 1-phosphate (R01818, EC 5.4.2.8). Catalysed by phosphomannomutase: J451_07835.
* Oxaloacetate <=> L-Aspartate. L-Aspartate + 2-Oxoglutarate <=> Oxaloacetate + L-Glutamate (R00355, EC 2.6.1.1). Catalysed by aspartate aminotransferase: J451_01890.
* Pyruvate <=> L-Alanine. L-Alanine + 2-Oxoglutarate <=> Pyruvate + L-Glutamate (R00258, EC 2.6.1.2). Catalysed by alanine-synthesizing transaminase: J451_04355.
* N-Acetyl-L-citrulline <=> L-Citrulline. N-Acetyl-L-citrulline + H2O <=> Acetate + L-Citrulline (R09107, EC 3.5.1.16). Catalysed by acetylornithine deacetylase: J451_05600.
* Anthraniloyl-CoA <=> 2-Methylquinolin-4-ol. Anthraniloyl-CoA + 2 Malonyl-CoA <=> 2-Methylquinolin-4-ol + 3 CO2 + 3 CoA (R12049, EC 2.3.1.-). Catalysed by acyl carrier protein: acpP (J451_06305).
* Indoleglycerol phosphate <=> Indole. Indoleglycerol phosphate <=> Indole + D-Glyceraldehyde 3-phosphate (R02340, EC 4.2.1.20). Catalysed by tryptophan synthase alpha chain: J451_02785; tryptophan synthase beta chain: J451_02790.
* L-Gulonate <=> L-Gulono-1,4-lactone. L-Gulono-1,4-lactone + H2O <=> L-Gulonate (R02933, EC 3.1.1.17). Catalysed by gluconolactonase: J451_07975.
* 5,10-Methylenetetrahydrofolate <=> 5-Methyltetrahydrofolate. 5-Methyltetrahydrofolate + NAD+ <=> 5,10-Methylenetetrahydrofolate + NADH + H+ (R07168, EC 1.5.1.54). Catalysed by methylenetetrahydrofolate reductase (NADH): metF (J451_11310).
* 2-Oxo-3-hydroxy-4-phosphobutanoate <=> O-Phospho-4-hydroxy-L-threonine. O-Phospho-4-hydroxy-L-threonine + 2-Oxoglutarate <=> 2-Oxo-3-hydroxy-4-phosphobutanoate + L-Glutamate (R05085, EC 2.6.1.52). Catalysed by phosphoserine aminotransferase: J451_00230.
* Pyridoxine phosphate <=> Pyridoxal phosphate. Pyridoxine phosphate + Oxygen <=> Hydrogen peroxide + Pyridoxal phosphate (R00278, EC 1.4.3.5). Catalysed by pyridoxamine 5'-phosphate oxidase: J451_08205.
* Thiamin monophosphate <=> Thiamine. Thiamin monophosphate + H2O <=> Thiamine + Orthophosphate (R02135, EC 3.1.3.100). Catalysed by ribosome biogenesis GTPase / thiamine phosphate phosphatase: J451_05525.
* L-Threonine <=> 2-Oxobutanoate. L-Threonine <=> 2-Oxobutanoate + Ammonia (R00996, EC 4.3.1.19). Catalysed by threonine dehydratase: J451_10325.
* 7,8-Dihydroneopterin 3'-triphosphate <=> 6-Pyruvoyltetrahydropterin. 7,8-Dihydroneopterin 3'-triphosphate <=> 6-Pyruvoyltetrahydropterin + Triphosphate (R04286, EC 4.2.3.12). Catalysed by 6-pyruvoyltetrahydropterin/6-carboxytetrahydropterin synthase: J451_04385.
* N-Acetyl-D-mannosamine <=> N-Acetyl-D-mannosamine 6-phosphate. ATP + N-Acetyl-D-mannosamine <=> ADP + N-Acetyl-D-mannosamine 6-phosphate (R02705, EC 2.7.1.60). Catalysed by N-acylmannosamine kinase: J451_08185.
* N-Acetyl-D-mannosamine 6-phosphate <=> N-Acetylneuraminate 9-phosphate. N-Acetylneuraminate 9-phosphate + Orthophosphate <=> N-Acetyl-D-mannosamine 6-phosphate + Phosphoenolpyruvate + H2O (R04435, EC 2.5.1.56). Catalysed by N-acetylneuraminate synthase: J451_04330.
* Ammonia <=> L-Glutamine. ATP + L-Glutamate + Ammonia <=> ADP + Orthophosphate + L-Glutamine (R00253, EC 6.3.1.2). Catalysed by glutamine synthetase: glnA (J451_07005).
* (2R)-3-Sulfolactate <=> 3-Sulfopyruvate. (2R)-3-Sulfolactate + NAD+ <=> 3-Sulfopyruvate + NADH + H+ (R07136, EC 1.1.1.37). Catalysed by malate dehydrogenase: J451_05305.
* L-Aspartate 4-semialdehyde <=> L-2,4-Diaminobutanoate. L-Glutamate + L-Aspartate 4-semialdehyde <=> 2-Oxoglutarate + L-2,4-Diaminobutanoate (R06977, EC 2.6.1.76). Catalysed by diaminobutyrate-2-oxoglutarate transaminase: J451_09780.
* D-Mannonate <=> 2-Dehydro-3-deoxy-D-gluconate. D-Mannonate <=> 2-Dehydro-3-deoxy-D-gluconate + H2O (R05606, EC 4.2.1.8). Catalysed by mannonate dehydratase: J451_07645.
* 3-Oxopropanoate <=> Acetyl-CoA. 3-Oxopropanoate + CoA + NAD+ <=> Acetyl-CoA + CO2 + NADH + H+ (R00705, EC 1.2.1.18, 1.2.1.27). Catalysed by malonate-semialdehyde dehydrogenase (acetylating) / methylmalonate-semialdehyde dehydrogenase: J451_09285.
* 3-Oxopropanoate <=> Acetyl-CoA. 3-Oxopropanoate + CoA + NADP+ <=> Acetyl-CoA + CO2 + NADPH + H+ (R00706, EC 1.2.1.18). Catalysed by malonate-semialdehyde dehydrogenase (acetylating) / methylmalonate-semialdehyde dehydrogenase: J451_09285.
* O-Phospho-L-homoserine <=> L-Threonine. O-Phospho-L-homoserine + H2O <=> L-Threonine + Orthophosphate (R01466, EC 4.2.3.1). Catalysed by threonine synthase: J451_09985.
* Reduced FMN <=> FMN. Reduced FMN + NAD+ <=> FMN + NADH + H+ (R05705, EC 1.5.1.36). Catalysed by flavin reductase (NADH): hpaC (J451_05010).
* L-Serine <=> Pyruvate. L-Serine <=> Pyruvate + Ammonia (R00220, EC 4.3.1.17, 4.3.1.19). Catalysed by L-serine dehydratase: J451_12085; threonine dehydratase: J451_10325.
* 8-Amino-7-(carboxyamino)nonanoate <=> Dethiobiotin. 8-Amino-7-(carboxyamino)nonanoate + ATP <=> Dethiobiotin + ADP + Orthophosphate (R12934, EC 6.3.3.3). Catalysed by dethiobiotin synthetase: J451_02170, J451_12675.
* Decaprenol phosphate + UDP-N-acetyl-D-glucosamine <=> GlcNAc-pyrophosphoryldecaprenol. UDP-N-acetyl-D-glucosamine + Decaprenol phosphate <=> UMP + GlcNAc-pyrophosphoryldecaprenol (R12075, EC 2.7.8.35). Catalysed by UDP-GlcNAc:undecaprenyl-phosphate/decaprenyl-phosphate GlcNAc-1-phosphate transferase: J451_07020.
* 1D-myo-Inositol 3-phosphate <=> myo-Inositol. 1D-myo-Inositol 3-phosphate + H2O <=> myo-Inositol + Orthophosphate (R01187, EC 3.1.3.25). Catalysed by myo-inositol-1(or 4)-monophosphatase: J451_05140.
* (S)-Malate <=> Pyruvate + CO2. (S)-Malate + NADP+ <=> Pyruvate + CO2 + NADPH + H+ (R00216, EC 1.1.1.40). Catalysed by malate dehydrogenase (oxaloacetate-decarboxylating)(NADP+): J451_02700.
* Sulfite <=> Hydrogen sulfide. Hydrogen sulfide + 3 NADP+ + 3 H2O <=> Sulfite + 3 NADPH + 3 H+ (R00858, EC 1.8.1.2). Catalysed by sulfite reductase (NADPH) flavoprotein alpha-component: J451_07360.
* Dihydrolipoylprotein <=> Lipoylprotein. Dihydrolipoylprotein + NAD+ <=> Lipoylprotein + NADH + H+ (R03815, EC 1.8.1.4). Catalysed by dihydrolipoyl dehydrogenase: J451_00150.
* sn-Glycerol 3-phosphate <=> 1-Acyl-sn-glycerol 3-phosphate. sn-Glycerol 3-phosphate + Acyl-CoA <=> 1-Acyl-sn-glycerol 3-phosphate + CoA (R00851, EC 2.3.1.15). Catalysed by glycerol-3-phosphate O-acyltransferase: J451_11935.
* 1-Acyl-sn-glycerol 3-phosphate <=> Phosphatidate. Phosphatidate + CoA <=> 1-Acyl-sn-glycerol 3-phosphate + Acyl-CoA (R02241, EC 2.3.1.51). Catalysed by 1-acyl-sn-glycerol-3-phosphate acyltransferase: J451_07255.
* 1,6-Anhydro-N-acetyl-beta-muramate <=> N-Acetylmuramic acid 6-phosphate. ATP + 1,6-Anhydro-N-acetyl-beta-muramate + H2O <=> ADP + N-Acetylmuramic acid 6-phosphate (R12755, EC 2.7.1.170). Catalysed by anhydro-N-acetylmuramic acid kinase: J451_12530.
* Succinate semialdehyde <=> Succinate. Succinate semialdehyde + NAD+ + H2O <=> Succinate + NADH + H+ (R00713, EC 1.2.1.16). Catalysed by succinate-semialdehyde dehydrogenase / glutarate-semialdehyde dehydrogenase: gabD.
* Succinate semialdehyde <=> Succinate. Succinate semialdehyde + NADP+ + H2O <=> Succinate + NADPH + H+ (R00714, EC 1.2.1.16, 1.2.1.79). Catalysed by succinate-semialdehyde dehydrogenase / glutarate-semialdehyde dehydrogenase: gabD.
* L-Ornithine <=> D-Ornithine (R00672, EC 5.1.1.10). Catalysed by amino-acid racemase: J451_05920.
* L-Arogenate <=> L-Phenylalanine. L-Arogenate <=> L-Phenylalanine + H2O + CO2 (R00691, EC 4.2.1.51). Catalysed by chorismate mutase / prephenate dehydratase: pheA.
* N-Acetyl-D-glucosamine <=> N-Acetyl-D-glucosamine 6-phosphate. ATP + N-Acetyl-D-glucosamine <=> ADP + N-Acetyl-D-glucosamine 6-phosphate (R01201, EC 2.7.1.59). Catalysed by N-acetylglucosamine kinase: J451_13595.
* Starch <=> D-Glucose 1-phosphate. Starch + Orthophosphate <=> Amylose + D-Glucose 1-phosphate (R02111, EC 2.4.1.1). Catalysed by glycogen phosphorylase: J451_04920; 4-alpha-glucanotransferase: J451_04925, J451_11425; glycogen debranching enzyme: J451_13400.
* Hexadecanoic acid <=> Palmitoyl-CoA. ATP + Hexadecanoic acid + CoA <=> AMP + Palmitoyl-CoA + Diphosphate (R01280, EC 6.2.1.3). Catalysed by long-chain-fatty-acid---CoA ligase: J451_04655, J451_12420.
* D-Ribose 5-phosphate <=> 5-Phospho-alpha-D-ribose 1-diphosphate. ATP + D-Ribose 5-phosphate <=> AMP + 5-Phospho-alpha-D-ribose 1-diphosphate (R01049, EC 2.7.6.1). Catalysed by ribose-phosphate pyrophosphokinase: J451_00130.
* D-Ribose 5-phosphate + D-Glyceraldehyde 3-phosphate + L-Glutamine <=> Pyridoxal phosphate. D-Ribose 5-phosphate + D-Glyceraldehyde 3-phosphate + L-Glutamine <=> Pyridoxal phosphate + L-Glutamate + 3 H2O + Orthophosphate (R10089, EC 4.3.3.6). Catalysed by pyridoxal 5'-phosphate synthase pdxS subunit: J451_06835; pyridoxal 5'-phosphate synthase pdxT subunit: J451_06840.
* 2-Oxoadipate <=> Glutaryl-CoA. 2-Oxoadipate + CoA + NAD+ <=> Glutaryl-CoA + CO2 + NADH + H+ (R01933, EC 1.2.1.-). Catalysed by dihydrolipoyl dehydrogenase: J451_00150; 2-oxoglutarate dehydrogenase E2 component (dihydrolipoamide succinyltransferase): J451_01035.
* Malonyl-[acyl-carrier protein] + Hexadecanoyl-[acp] <=> 3-Oxostearoyl-[acp]. Hexadecanoyl-[acp] + Malonyl-[acyl-carrier protein] <=> 3-Oxostearoyl-[acp] + Acyl-carrier protein + CO2 (R07762, EC 2.3.1.179, 2.3.1.41). Catalysed by 3-oxoacyl-[acyl-carrier-protein] synthase I: J451_04865; 3-oxoacyl-[acyl-carrier-protein] synthase II: J451_07140.
* 3-Oxostearoyl-[acp] <=> (3R)-3-Hydroxyoctadecanoyl-[acyl-carrier protein]. 3-Oxostearoyl-[acp] + NADPH + H+ <=> (3R)-3-Hydroxyoctadecanoyl-[acyl-carrier protein] + NADP+ (R07763, EC 1.1.1.100). Catalysed by 3-oxoacyl-[acyl-carrier protein] reductase: fabG.
* (3R)-3-Hydroxyoctadecanoyl-[acyl-carrier protein] <=> (2E)-Octadecenoyl-[acp]. (3R)-3-Hydroxyoctadecanoyl-[acyl-carrier protein] <=> (2E)-Octadecenoyl-[acp] + H2O (R07764, EC 2.3.1.-, 4.2.1.-). Catalysed by 3-hydroxyacyl-[acyl-carrier-protein] dehydratase: J451_13285.
* (2E)-Octadecenoyl-[acp] <=> Octadecanoyl-[acyl-carrier protein]. (2E)-Octadecenoyl-[acp] + NADH + H+ <=> Octadecanoyl-[acyl-carrier protein] + NAD+ (R07765, EC 1.3.1.9). Catalysed by enoyl-[acyl-carrier protein] reductase I: J451_01430.
* CoA <=> Acyl-carrier protein. CoA + Apo-[acyl-carrier protein] <=> Adenosine 3',5'-bisphosphate + Acyl-carrier protein (R01625, EC 2.7.8.-). Catalysed by 4'-phosphopantetheinyl transferase: J451_09895.
* Acyl-carrier protein <=> Pantetheine 4'-phosphate. Acyl-carrier protein + H2O <=> Pantetheine 4'-phosphate + Apo-[acyl-carrier protein] (R01623, EC 3.1.4.14). Catalysed by acyl carrier protein phosphodiesterase: J451_07575.
* Propanoyl-CoA <=> Propanoyl phosphate. Propanoyl-CoA + Orthophosphate <=> Propanoyl phosphate + CoA (R00921, EC 2.3.1.8). Catalysed by phosphate acetyltransferase: J451_02055.
* Fumarate <=> L-Aspartate. L-Aspartate <=> Fumarate + Ammonia (R00490, EC 4.3.1.1). Catalysed by aspartate ammonia-lyase: aspA (J451_05030).
* L-Glutamate <=> L-Glutamine. L-Glutamine + H2O <=> L-Glutamate + Ammonia (R00256, EC 6.3.5.5). Catalysed by carbamoyl-phosphate synthase large subunit: carB; carbamoyl-phosphate synthase small subunit: J451_08040.
* L-Glutamate <=> D-Glutamate (R00260, EC 5.1.1.3). Catalysed by glutamate racemase: J451_07765.
* L-Glutamate <=> (S)-1-Pyrroline-5-carboxylate. (S)-1-Pyrroline-5-carboxylate + NAD+ + 2 H2O <=> L-Glutamate + NADH + H+ (R00707, EC 1.2.1.88). Catalysed by RHH-type transcriptional regulator, proline utilization regulon repressor / proline dehydrogenase / delta 1-pyrroline-5-carboxylate dehydrogenase: putA.
* (4R)-4-Hydroxy-2-oxoglutarate <=> L-erythro-4-Hydroxyglutamate. L-erythro-4-Hydroxyglutamate + 2-Oxoglutarate <=> (4R)-4-Hydroxy-2-oxoglutarate + L-Glutamate (R05052, EC 2.6.1.1). Catalysed by aspartate aminotransferase: J451_01890.
* L-erythro-4-Hydroxyglutamate <=> L-1-Pyrroline-3-hydroxy-5-carboxylate. L-1-Pyrroline-3-hydroxy-5-carboxylate + NAD+ + 2 H2O <=> L-erythro-4-Hydroxyglutamate + NADH + H+ (R04444, EC 1.2.1.88). Catalysed by RHH-type transcriptional regulator, proline utilization regulon repressor / proline dehydrogenase / delta 1-pyrroline-5-carboxylate dehydrogenase: putA.
* L-erythro-4-Hydroxyglutamate <=> L-1-Pyrroline-3-hydroxy-5-carboxylate. L-1-Pyrroline-3-hydroxy-5-carboxylate + NADP+ + 2 H2O <=> L-erythro-4-Hydroxyglutamate + NADPH + H+ (R04445, EC 1.2.1.88). Catalysed by RHH-type transcriptional regulator, proline utilization regulon repressor / proline dehydrogenase / delta 1-pyrroline-5-carboxylate dehydrogenase: putA.
* L-erythro-4-Hydroxyglutamate <=> L-4-Hydroxyglutamate semialdehyde. L-erythro-4-Hydroxyglutamate + NADH + H+ <=> L-4-Hydroxyglutamate semialdehyde + NAD+ + H2O (R05051, EC 1.2.1.88). Catalysed by RHH-type transcriptional regulator, proline utilization regulon repressor / proline dehydrogenase / delta 1-pyrroline-5-carboxylate dehydrogenase: putA.
* Glycolaldehyde <=> Glycolate. Glycolaldehyde + NAD+ + H2O <=> Glycolate + NADH + H+ (R01333, EC 1.2.1.21). Catalysed by lactaldehyde dehydrogenase / glycolaldehyde dehydrogenase: J451_08255.
* Pyridoxine <=> Pyridoxine phosphate. ATP + Pyridoxine <=> ADP + Pyridoxine phosphate (R01909, EC 2.7.1.35). Catalysed by pyridoxine kinase: J451_07275.
* L-Aspartate <=> D-Aspartate (R00491, EC 5.1.1.13). Catalysed by aspartate racemase: J451_09265.
* Pyruvate <=> (S)-Lactate. (S)-Lactate + 2 Ferricytochrome c <=> Pyruvate + 2 Ferrocytochrome c + 2 H+ (R00196, EC 1.1.2.3). Catalysed by L-lactate dehydrogenase (cytochrome): lldD (J451_06700).
* Methylglyoxal <=> Pyruvate. Methylglyoxal + NAD+ + H2O <=> Pyruvate + NADH + H+ (R00203, EC 1.2.1.22). Catalysed by lactaldehyde dehydrogenase / glycolaldehyde dehydrogenase: J451_08255.
* Acetyl phosphate <=> Acetate. Acetyl phosphate + H2O <=> Acetate + Orthophosphate (R00317, EC 3.6.1.7). Catalysed by acylphosphatase: J451_10720.
* Pyruvate <=> Acetyl-CoA. Pyruvate + CoA + NAD+ <=> Acetyl-CoA + CO2 + NADH + H+ (R00209, EC 1.2.1.104). Catalysed by pyruvate dehydrogenase E1 component: aceE (J451_00140); dihydrolipoyl dehydrogenase: J451_00150; pyruvate dehydrogenase E2 component (dihydrolipoyllysine-residue acetyltransferase): aceF (J451_00145).
* Pyruvate <=> Acetyl-CoA. Acetyl-CoA + Formate <=> CoA + Pyruvate (R00212, EC 2.3.1.54). Catalysed by formate C-acetyltransferase: J451_11205.
* Pyruvate <=> L-Cysteine. L-Cysteine + H2O <=> Hydrogen sulfide + Pyruvate + Ammonia (R00782, EC 4.4.1.13). Catalysed by cysteine-S-conjugate beta-lyase: J451_12190.
* L-Cystine <=> Thiocysteine. L-Cystine + H2O <=> Pyruvate + Ammonia + Thiocysteine (R02408, EC 4.4.1.13). Catalysed by cysteine-S-conjugate beta-lyase: J451_12190.
* L-Cysteate <=> 3-Sulfopyruvate. L-Cysteate + 2-Oxoglutarate <=> 3-Sulfopyruvate + L-Glutamate (R02433, EC 2.6.1.1). Catalysed by aspartate aminotransferase: J451_01890.
* D-Alanine <=> D-Alanyl-D-alanine. ATP + 2 D-Alanine <=> ADP + Orthophosphate + D-Alanyl-D-alanine (R01150, EC 6.3.2.4). Catalysed by D-alanine-D-alanine ligase: ddl (J451_05785).
* L-Cysteine <=> D-Cysteine (R00903, EC 5.1.1.10). Catalysed by amino-acid racemase: J451_05920.
* 3-Sulfinylpyruvate <=> 3-Sulfino-L-alanine. 3-Sulfino-L-alanine + 2-Oxoglutarate <=> 3-Sulfinylpyruvate + L-Glutamate (R02619, EC 2.6.1.1). Catalysed by aspartate aminotransferase: J451_01890.
* L-Cysteine + [Enzyme]-cysteine <=> [Enzyme]-S-sulfanylcysteine. [Enzyme]-cysteine + L-Cysteine <=> [Enzyme]-S-sulfanylcysteine + L-Alanine (R07460, EC 2.8.1.7). Catalysed by cysteine desulfurase: J451_13075.
* Mercaptopyruvate <=> L-Cysteine. L-Cysteine + 2-Oxoglutarate <=> Mercaptopyruvate + Glutamate (R00896, EC 2.6.1.1). Catalysed by aspartate aminotransferase: J451_01890.
* Phosphoenolpyruvate <=> Pyruvate. Nucleoside triphosphate + Pyruvate <=> NDP + Phosphoenolpyruvate (R02320, EC 2.7.1.40). Catalysed by pyruvate kinase: J451_04710.
* Oxaloacetate <=> Pyruvate. Oxaloacetate + 2 Sodium cation <=> Pyruvate + CO2 + 2 Sodium cation (R12212, EC 7.2.4.2). Catalysed by oxaloacetate decarboxylase (Na+ extruding) subunit alpha: J451_10555; oxaloacetate decarboxylase (Na+ extruding) subunit gamma: J451_10560; carboxybiotin decarboxylase: J451_10550.
* Glyoxylate <=> Glycolate. Glycolate + NAD+ <=> Glyoxylate + NADH + H+ (R00717, EC 1.1.1.29). Catalysed by glycerate dehydrogenase: J451_05190.
